Purine metabolism in Treponema pallidum subsp. endemicum
Subsystem of 53436.3 (emmamglass/PATHGENN), a genome-scale metabolic model of Treponema pallidum subsp. endemicum. It holds 51 reactions and 39 genes.
The model file names no subsystems; reactions are grouped by the subsystem or pathway that their identifiers have in BiGG, VMH, KEGG or MetaCyc, so a group may be only a fragment of its pathway.
The model names genes by KEGG entries, such as rpe:RPE_1761. These are probably homologs, not this organism's own genes.

reaction | equation | compartment | EC | gene rule | PMID
Sulfate Adenylyltransferase | PPi + APS => Sulfate + ATP | cytosol | 2.7.7.4 | rpe:RPE_1761 or rpc:RPC_4017 or alus:STSP2_01044 or rop:ROP_09870 or dex:HWD60_19045 | -
Adenylylsulfate Kinase | ATP + APS <=> ADP + 3-phosphoadenylylsulfate + H+ | cytosol | 2.7.1.25 | rpe:RPE_1761 or rpc:RPC_4017 or alus:STSP2_01044 or rop:ROP_09870 or dex:HWD60_19045 | -
ATP:IDP phosphotransferase | IDP + ATP <=> ITP + ADP | cytosol | 2.7.4.6 | tpa:TP_1010 | -
Inosine 5'-triphosphate pyrophosphohydrolase | H2O + ITP => PPi + 2 H+ + IMP | cytosol | 3.6.1.-, 3.6.1.19, 3.6.1.8 | tpa:TP_0438 or tpa:TP_0778 | -
5'-AMP nucleotidase | IMP + H2O <=> Inosine + Phosphate | cytosol | 3.1.3.5, 3.1.3.99 | tpa:TP_0104 or pvo:PVOR_03923 or tpw:TPANIC_0419 or sfh:SFHH103_02859 | -
Adenosine Deaminase | H2O + H+ + Adenosine <=> NH3 + Inosine | cytosol | 3.5.4.4 | tpa:TP_0045 | -
IMP dehydrogenase | H2O + NAD + IMP <=> NADH + H+ + XMP | cytosol | 1.1.1.205 | aps:CFPG_756 | -
Xanthosine 5'-Phosphate Phosphohydrolase | XMP + H2O => Xanthosine + Phosphate | cytosol | 3.1.3.5 | tpa:TP_0104 or pvo:PVOR_03923 or tpw:TPANIC_0419 or sfh:SFHH103_02859 | -
ATP:ADP phosphatransferase | => | several | - | tpa:TP_1010 | - Closed in the default model.
Gdp Phosphotransferase | GDP + ATP <=> ADP + GTP | cytosol | 2.7.4.6 | tpa:TP_1010 | -
Atp:Didp Phosphotransferase | dIDP + ATP <=> dITP + ADP | cytosol | 2.7.4.6 | tpa:TP_1010 | -
2'-Deoxyinosine-5'-triphosphate pyrophosphohydrolase | H2O + dITP => dIMP + PPi + 2 H+ | cytosol | 3.6.1.-, 3.6.1.19 | tpa:TP_0438 or tpa:TP_0778 | -
2'-Deoxyguanosine 5'-diphosphate:oxidized-thioredoxin | GDP + trdrd <=> H2O + dGDP + trdox | cytosol | 1.17.4.1 | tpc:TPECDC2_0053 or tpa:TP_1008 | -
Dgdp Phosphotransferase | dGDP + ATP <=> dGTP + ADP | cytosol | 2.7.4.6 | tpa:TP_1010 | -
2'-Deoxyguanosine 5'-triphosphate diphosphohydrolase | H2O + dGTP => PPi + 2 H+ + dGMP | cytosol | 3.6.1.-, 3.6.1.19 | tpa:TP_0438 or tpa:TP_0778 | -
2'-Deoxyguanosine 5'-monophosphate phosphohydrolase | dGMP + H2O => Deoxyguanosine + Phosphate | cytosol | 3.1.3.5 | tpa:TP_0104 or pvo:PVOR_03923 or tpw:TPANIC_0419 or sfh:SFHH103_02859 | -
Dgmp Phosphotransferase | ATP + H+ + dGMP <=> ADP + dGDP | cytosol | 2.7.4.12, 2.7.4.8 | btg:BTB_502p06140 | -
2'-Deoxyadenosine 5'-diphosphate:oxidized-thioredoxin | ADP + trdrd <=> H2O + dADP + trdox | cytosol | 1.17.4.1 | tpc:TPECDC2_0053 or tpa:TP_1008 | -
Dadp Phosphotransferase | dADP + ATP <=> dATP + ADP | cytosol | 2.7.4.6 | tpa:TP_1010 | -
Atp:Damp Phosphotransferase | ATP + H+ + dAMP <=> ADP + dADP | cytosol | 2.7.4.11, 2.7.4.3 | tpa:TP_0595 | -
5'-Nucleotidase | H2O + AMP => Adenosine + Phosphate | cytosol | 3.1.3.5 | tpa:TP_0104 or pvo:PVOR_03923 or tpw:TPANIC_0419 or sfh:SFHH103_02859 | -
Purine Nucleoside Phosphorylase | Phosphate + Adenosine <=> Adenine + Ribose 1-phosphate | cytosol | 2.4.2.1 | tpa:TP_0734 | -
Deoxyadenosine:orthophosphate ribosyltransferase | Adenine + deoxyribose-1-phosphate => Phosphate + Deoxyadenosine | cytosol | 2.4.2.1 | tpa:TP_0734 | -
Deoxyadenosine Aminohydrolase | H2O + H+ + Deoxyadenosine <=> NH3 + Deoxyinosine | cytosol | 3.5.4.4 | tpa:TP_0045 | -
ADENPRIBOSYLTRAN-RXN | PRPP + Adenine => PPi + AMP + H+ | cytosol | 2.4.2.7, 2.4.2.8 | tpc:TPECDC2_1039 | -
Inosine:Phosphate Alpha-D-Ribosyltransferase | HYXN + Ribose 1-phosphate => Phosphate + Inosine | cytosol | 2.4.2.1, 2.4.2.15 | tpa:TP_0734 | -
Xanthosine:Orthophosphate Ribosyltransferase | XAN + Ribose 1-phosphate => Phosphate + Xanthosine | cytosol | 2.4.2.-, 2.4.2.1 | tpa:TP_0734 | -
Purine Nucleoside Phosphorylase | Guanine + Ribose 1-phosphate => Phosphate + Guanosine | cytosol | 2.4.2.1, 2.4.2.15 | tpa:TP_0734 | -
5'-AMP nucleotidase | GMP + H2O <=> Guanosine + Phosphate | cytosol | 3.1.3.5 | tpa:TP_0104 or pvo:PVOR_03923 or tpw:TPANIC_0419 or sfh:SFHH103_02859 | -
2'-Deoxyadenosine 5'-monophosphate phosphohydrolase | dAMP + H2O => Deoxyadenosine + Phosphate | cytosol | 3.1.3.5 | tpa:TP_0104 or pvo:PVOR_03923 or tpw:TPANIC_0419 or sfh:SFHH103_02859 | -
Adenylate Cyclase, Nucleus | ATP => cAMP + PPi + H+ | cytosol | 4.6.1.1 | tpa:TP_0485 or laj:A0128_14360 or mesw:A9K65_013865 or pser:ABRG53_f005 or cap:CLDAP_05270 or sulr:B649_05835 or dwd:DSCW_13720 or erk:CD351_13240 or rbm:TEF_07415 or spkc:KC8_06955 | -
Adenosine 3',5'-Phosphate 5'-Nucleotidohydrolase, Nucleus | H2O + cAMP => AMP + H+ | cytosol | 3.1.4.17, 3.1.4.53 | ccoh:SAMEA4530647_0482 | -
Guanylate Cyclase, Nucleus | GTP => cGMP + PPi + H+ | cytosol | 4.6.1.1, 4.6.1.2 | tpa:TP_0485 or laj:A0128_14360 or mesw:A9K65_013865 or pser:ABRG53_f005 or cap:CLDAP_05270 or sulr:B649_05835 or dwd:DSCW_13720 or erk:CD351_13240 or rbm:TEF_07415 or spkc:KC8_06955 | -
3.6.4.9-RXN | H2O + ATP => ADP + Phosphate + H+ | cytosol | 3.6.1.15, 3.6.1.3, 3.6.1.5 | tpc:TPECDC2_1036 or ges:VT84_08615 | -
2',3'-Cyclic GMP 3'-nucleotidohydrolase | 2',3'-Cyclic GMP + H2O <=> Gp + H+ | cytosol | 3.1.4.16 | pxl:BS614_05930 or pvo:PVOR_03923 | -
3'-nucleotidase (GMP) | H2O + Gp => Phosphate + Guanosine | cytosol | 3.1.3.6 | pxl:BS614_05930 or pvo:PVOR_03923 | -
2',3'-Cyclic AMP 3'-nucleotidohydrolase | 2',3'-Cyclic AMP + H2O <=> 3'-AMP + H+ | cytosol | 3.1.4.16 | pxl:BS614_05930 or pvo:PVOR_03923 | -
3'-Adenosine monophosphate phosphohydrolase | H2O + 3'-AMP => Phosphate + Adenosine | cytosol | 3.1.3.6 | pxl:BS614_05930 or pvo:PVOR_03923 | -
Deoxyguanosine:orthophosphate ribosyltransferase | Guanine + deoxyribose-1-phosphate => Phosphate + Deoxyguanosine | cytosol | 2.4.2.1, 2.4.2.4 | tpa:TP_0734 | -
Deoxyinosine:orthophosphate ribosyltransferase | HYXN + deoxyribose-1-phosphate => Deoxyinosine + Phosphate | cytosol | 2.4.2.1, 2.4.2.4 | tpa:TP_0734 | -
Hypoxanthine:Nad+ Oxidoreductase | H2O + NAD + HYXN <=> NADH + H+ + XAN | cytosol | 1.17.1.4 | ssm:Spirs_1328 or tpp:TPASS_0079 | -
Xanthine Dehydrogenase | H2O + NAD + XAN <=> Urate + NADH + H+ | cytosol | 1.1.1.204, 1.17.1.4 | ssm:Spirs_1328 or tpp:TPASS_0079 | -
Xmp:Pyrophosphate Phosphoribosyltransferase | PRPP + XAN => PPi + H+ + XMP | cytosol | 2.4.2.22, 2.4.2.8 | cvo:CVOL_0419 | -
Guanosine-5'-Triphosphate,3'-Diphosphate Pyrophosphatase | Guanosine 5'-triphosphate,3'-diphosphate + H2O => Guanosine 3',5'-bis(diphosphate) + Phosphate + H+ | cytosol | 3.6.1.11, 3.6.1.40 | tcm:HL41_06670 | -
Diphosphate 5-Phospho-Alpha-D-Ribosyltransferase | PRPP + Guanine => PPi + H+ + GMP | cytosol | 2.4.2.22, 2.4.2.7, 2.4.2.8 | cvo:CVOL_0419 or tpc:TPECDC2_1039 | -
Guanylate Kinase | ATP + H+ + GMP <=> ADP + GDP | cytosol | 2.7.4.8 | btg:BTB_502p06140 | -
Adenylokinase | ATP + AMP + H+ <=> 2 ADP | cytosol | 2.7.4.3 | tpa:TP_0595 | -
Adp-Ribose Pyrophosphatase | ADPribose + H2O => AMP + 2 H+ + ribose-5-phosphate | cytosol | 3.6.1.-, 3.6.1.13, 3.6.1.21 | tpu:TPADAL_0731 | -
XTP pyrophosphohydrolase | XTP + H2O => PPi + 2 H+ + XMP | cytosol | 3.6.1.-, 3.6.1.19, 3.6.1.66 | tpa:TP_0438 or tpa:TP_0778 | -
GTP diphosphohydrolase (diphosphate-forming) | H2O + GTP => PPi + 2 H+ + GMP | cytosol | 3.6.1.19, 3.6.1.8 | tpa:TP_0438 or tpa:TP_0778 | -
1-(5'-Phosphoribosyl)-5-Amino-4-Imidazolecarboxamide:Pyrophosphate Phosphoribosyltransferase | 5-Amino-4-imidazolecarboxyamide + PRPP => AICAR + PPi + H+ | cytosol | 2.4.2.7 | tpc:TPECDC2_1039 | -